SRR9205990.asm1 (Gibbons-Lab/2021_microbiome_course_data), a genome-scale metabolic model of an organism or community that the file does not name: subsystems with one or two reactions
The model file names no subsystems; reactions are grouped by the subsystem or pathway that their identifiers have in BiGG, VMH, KEGG or MetaCyc, so a group may be only a fragment of its pathway.

Alternate Carbon
- H+ + L-Lactaldehyde + NADPH <=> 1,3-Propanediol + NADP+ in the cytosol. 1,3-propanediol dehydrogenase, encoded by k141_8_30.

Pantothenate and CoA biosynthesis
- 2-Dehydropantoate <=> 3-Methyl-2-oxobutanoate + Formaldehyde in the cytosol. 2-dehydropantoate formaldehyde-lyase (3-methyl-2-oxobutanoate-forming) (EC 2.1.2.11, 4.1.2.12), encoded by k141_82_16.
- Beta-Alanine + ATP + (R)-Pantoate => AMP + H+ + (R)-Pantothenate + Diphosphate in the cytosol. Pantoate---beta-alanine ligase (EC 6.3.2.1), encoded by k141_38_72.

Urea cycle and metabolism of amino groups
- 4-Aminobutanal + H2O + NADP+ <=> 4-Aminobutanoate + 2 H+ + NADPH in the cytosol. 4-Aminobutyraldehyde:NAD+ oxidoreductase (EC 1.2.1.3), no gene assigned.

Transport of unknown mechanism
- 4-Aminobenzoate [cytosol] <=> 4-Aminobenzoate [extracellular space]. 4 Aminobenzoate mitochondrial transport via diffusion, no gene assigned.
- Isobutanol [cytosol] => Isobutanol [extracellular space]. IBTOLt, no gene assigned.

PHB byosynthesis
- Acetoacetyl-CoA + H+ + NADPH <=> (R)-3-Hydroxybutyryl-CoA + NADP+ in the cytosol. Acetoacetyl CoA reductase (EC 1.1.1.36), encoded by k141_44_57.

Aminosugars metabolism
- N-Acetyl-D-glucosamine 6-phosphate <=> N-Acetyl-D-glucosamine 1-phosphate in the cytosol. Phosphoacetylglucosamine mutase (EC 5.4.2.3), no gene assigned.

Alternate Carbon, Butanediol Metabolism
- R Acetoin + CoA + NAD+ => Acetaldehyde + Acetyl-CoA + H+ + NADH in the cytosol. Acetoin dehydrogenase, encoded by k141_68_172.

Amino acid metabolism: Cysteine and Methionine metabolism
- O Acetyl L homoserine + Hydrogen sulfide => Acetate + L-Homocysteine + H+ in the cytosol. O-aceytlhomoserine thiol lyase, encoded by k141_68_126.

IMP Biosynthesis
- 5-amino-1-(5-phospho-D-ribosyl)imidazole + CO2 <=> 5-amino-1-(5-phospho-D-ribosyl)imidazole-4-carboxylate + H+ in the cytosol. Phosphoribosylaminoimidazole carboxylase (EC 4.1.1.21), encoded by k141_13_21 or k141_13_22 or (k141_13_21 and k141_13_22).

Glycerolipid metabolism
- D-Glyceraldehyde + H+ + NADPH <=> Glycerol + NADP+ in the cytosol. Alcohol dehydrogenase  glycerol  NADP (EC 1.1.1.2, 1.1.1.21, 1.1.1.372, 1.1.1.72), encoded by k141_23_7 or k141_33_43 or k141_6_3.

Ubiquinone Biosynthesis
- 2-Demethylmenaquinone 8 + S-Adenosyl-L-methionine + H+ => S-Adenosyl-L-homocysteine + Menaquinol 8 in the cytosol. S-adenosylmethione:2-demthylmenaquinone methyltransferase (menaquinone 8), encoded by k141_58_167.

beta-Alanine metabolism
- L-Carnosine + H2O => Beta-Alanine + L-Histidine in the cytosol. Nalpha-(beta-alanyl)-L-histidine hydrolase IR, encoded by k141_39_48 or k141_68_20 or k141_68_233.
- Beta-Alanine + Pyruvate <=> L-Alanine + Malonate semialdehyde in the cytosol. B alanine pyruvate aminotransferase (EC 2.6.1.18), no gene assigned.

Cofactor and Prosthetic Group Biosynthesis, Pantothenate and CoA Biosynthesis
- ATP + H+ + Pantetheine 4'-phosphate => Dephospho-CoA + Diphosphate in the cytosol. ATP:pantetheine-4'-phosphate adenylyltransferase (EC 2.7.7.3), encoded by k141_51_133.

Urea cycle/amino group metabolism
- L-Arginine + H2O => Ornithine + Urea in the cytosol. Arginase (EC 3.5.3.1), encoded by k141_23_101.

Cell Envelope Biosynthesis, Cellulose Metabolism
- Cellobiose + H2O => 2 D-Glucose in the periplasm. Beta glucosidase  periplasmic, encoded by k141_59_255.

ROS Detoxification
- 2 Hydrogen peroxide => 2 H2O + O2 in the cytosol. Catalase (EC 1.11.1.21, 1.11.1.6), encoded by k141_39_38 or k141_58_178.
- 2 H+ + 2 Superoxide anion => Hydrogen peroxide + O2 in the cytosol. Superoxide dismutase (EC 1.15.1.1), encoded by k141_29_10.

Other Amino Acid Metabolism
- Choline + NAD+ => Betaine aldehyde + H+ + NADH in the cytosol. Choline dehydrogenase (EC 1.1.1.1), encoded by k141_23_7 or k141_6_3.

Other function
- Choline + FAD => Betaine aldehyde + FADH2 in the cytosol. Choline dehydrogenase  FAD dependent (EC 1.1.99.1), encoded by k141_6_3.

Membrane bioenergetics
- 2 H+ [cytosol] + Menaquinol 7 [cytosol] + 0.5 O2 [cytosol] => H2O [cytosol] + 2 H+ [extracellular space] + Menaquinone 7 [cytosol]. Menaquinol oxidase  71 protons, encoded by k141_23_65 or (k141_23_65 and k141_23_66).

Energy Metabolism
- FADH2 + Menaquinone 8 => FAD + Menaquinol 8 in the cytosol. Menaquinone:FAD oxidoreductase, encoded by k141_49_155 or (k141_49_155 and k141_49_156).
- Hydrogen [cytosol] + 2 H+ [cytosol] + Menaquinone 8 [cytosol] => 2 H+ [extracellular space] + Menaquinol 8 [cytosol]. Hydrogenase (menaquinone8: 2 protons), encoded by k141_9_55.

Cholesterol metabolism
- Farnesyl diphosphate + Isopentenyl diphosphate => Geranylgeranyl diphosphate + Diphosphate in the cytosol. Farnesyltranstransferase (EC 2.5.1.29), encoded by k141_54_46 or k141_58_60 or k141_59_117.

Alternate Carbon, Ascorbate and Aldarate Metabolism
- D-Glucuronate + H2O + NAD+ <=> D-Glucarate + 2 H+ + NADH in the cytosol. Glucoronate dehydrogenase, no gene assigned.

Glucan Metabolism
- Beta-1,3/1,4-glucan (Barley, n=4, Glc beta1->3,4 Glc) + 3 H2O => 4 D-Glucose in the cytosol. Glucan hydrolysis by beta-1,4- and beta-1,3 glucosidase, encoded by k141_59_255 or k141_78_68.
- Beta-1,3/1,4-glucan (Barley, n=6, Glc beta1->3,4 Glc) + 5 H2O => 6 D-Glucose in the cytosol. Glucan hydrolysis by beta-1,4- and beta-1,3 glucosidase, encoded by k141_59_255 or k141_78_68.

Putative Transporters
- 4-Aminobutanoate [cytosol] + L-Glutamate [extracellular space] <=> 4-Aminobutanoate [extracellular space] + L-Glutamate [cytosol]. 4-aminobutyrate/glutamate antiport, encoded by k141_34_35.

Glyoxylate Metabolism
- Glyoxylate + H+ + NADH => Glycolate + NAD+ in the cytosol. Glycolate dehydrogenase (NAD) (EC 1.1.1.26, 1.1.1.29, 1.1.1.79), encoded by k141_49_55.

Photorespiration/Glyoxylate Degredation
- Glyoxylate + H+ + NADH + Ammonium => Glycine + H2O + NAD+ in the cytosol. Gylcine dehydrogenase (deamidating), encoded by k141_68_229.

Glutathione metabolism
- 2 Reduced glutathione + Hydrogen peroxide => Oxidized glutathione + 2 H2O in the cytosol. Glutathione peridoxase (EC 1.11.1.9), encoded by k141_59_121 or k141_68_153.

Teichoic acid biosynthesis
- All trans Hexaprenyl diphosphate + Isopentenyl diphosphate => All-trans-Heptaprenyl diphosphate + Diphosphate in the cytosol. Trans-hexaprenyltranstransferase (EC 2.5.1.-), encoded by k141_58_60.

Sulfite metabolism
- Mercaptopyruvate + Sulfite => Pyruvate + Thiosulfate in the cytosol. 3-Mercaptopyruvate:Cyanide Sulfurtransferase, no gene assigned.

Citrate cycle (TCA cycle)
- Isocitrate + NAD+ <=> 2-Oxoglutarate + CO2 + NADH in the cytosol. Isocitrate dehydrogenase (NAD) (EC 1.1.1.286, 1.1.1.41), encoded by k141_45_28.

Fatty acid elongation
- Acetyl-CoA + 20 H+ + 7 Malonyl CoA + 14 NADPH => 7 CO2 + 8 CoA + 6 H2O + Hexadecanoate (n-C16:0) + 14 NADP+ in the cytosol. B-ketoacyl synthetase (palmitate, n-C16:0) (EC 2.3.1.41, 2.3.1.85), encoded by (k141_12_8 and k141_34_24) or (k141_12_8 and k141_38_2 and k141_44_57) or (k141_12_8 and k141_34_24 and k141_38_2 and k141_44_57 and k141_58_165).

Laminarine Metabolism
- H2O + Laminaribiose => 2 D-Glucose in the cytosol. Laminaribiase, encoded by k141_59_255 or k141_78_68.

Lysine metabolism
- L-Lysine <=> D-Lysine in the cytosol. Lysine racemase (EC 5.1.1.5, 5.1.1.9), encoded by k141_78_40.

Mannan Metabolism
- H2O + Mannotriose (beta-1,4) => D-Mannose + Mannobiose (beta-1,4) in the cytosol. Mannase, encoded by k141_74_17.
- H2O + Mannobiose (beta-1,4) => 2 D-Mannose in the cytosol. Mannase, encoded by k141_74_17.

Cofactor and Prosthetic Group Biosynthesis, Terpenoid backbone biosynthesis
- 2-C-methyl-D-erythritol 4-phosphate + CTP + H+ => 4-(cytidine 5'-diphospho)-2-C-methyl-D-erythritol + Diphosphate in the cytosol. 2-C-methyl-D-erythritol 4-phosphate cytidylyltransferase, encoded by k141_38_65.

Inositol phosphate metabolism
- D-Glucose 6-phosphate => 1D-myo-Inositol 1-phosphate in the cytosol. Myo Inositol 1 phosphate synthase (EC 5.5.1.4), no gene assigned.

Cofactor biosynthesis: Folate biosynthesis
- 2 H+ + 5,10-Methylenetetrahydrofolate + NADPH => 5-Methyltetrahydrofolate + NADP+ in the cytosol. 5, 10 methylenetetrahydrofolate reductase NADPH (EC 1.5.1.20), encoded by k141_51_46 or k141_51_47.

Other
- H+ + Ammonia <=> Ammonium in the cytosol. Ammomnium proton dissociation, spontaneous (no gene).

Biomass and maintenance functions
- ATP + H2O => ADP + H+ + Phosphate in the cytosol. Nucleoside-triphosphatase (ATP) (EC 3.6.1.15, 3.6.1.3, 3.6.1.5, 3.6.1.8, 3.6.3.1, 3.6.3.10, 3.6.3.11, 3.6.3.12, 3.6.3.14, 3.6.3.15, 3.6.3.16, 3.6.3.17, 3.6.3.18, 3.6.3.19, 3.6.3.2, 3.6.3.20, 3.6.3.21, 3.6.3.22, 3.6.3.23, 3.6.3.24, 3.6.3.25, 3.6.3.26, 3.6.3.27, 3.6.3.28, 3.6.3.29, 3.6.3.3, 3.6.3.30, 3.6.3.31, 3.6.3.32, 3.6.3.33, 3.6.3.34, 3.6.3.35, 3.6.3.36, 3.6.3.37, 3.6.3.38, 3.6.3.39, 3.6.3.4, 3.6.3.40, 3.6.3.41, 3.6.3.42, 3.6.3.43, 3.6.3.44, 3.6.3.46, 3.6.3.47, 3.6.3.48, 3.6.3.49, 3.6.3.5, 3.6.3.50, 3.6.3.51, 3.6.3.52, 3.6.3.53, 3.6.3.54, 3.6.3.6, 3.6.3.7, 3.6.3.8, 3.6.3.9, 3.6.4.1, 3.6.4.10, 3.6.4.11, 3.6.4.12, 3.6.4.13, 3.6.4.2, 3.6.4.3, 3.6.4.4, 3.6.4.5, 3.6.4.6, 3.6.4.7, 3.6.4.8, 3.6.4.9), encoded by k141_49_209 or k141_59_144.
- ATP + H2O => ADP + H+ + Phosphate in the cytosol. ATP maintenance requirement (EC 3.6.1.15, 3.6.1.3, 3.6.1.5), no gene assigned.

Nitrite metabolism
- Nitrate + Reduced thioredoxin => H2O + Nitrite + Oxidized thioredoxin in the cytosol. NTRARz, encoded by k141_59_121.

Ubiquinone and other terpenoid-quinone biosynthesis
- All-trans-Heptaprenyl diphosphate + Isopentenyl diphosphate => All-trans-Octaprenyl diphosphate + Diphosphate in the cytosol. R05611, no gene assigned.

Vitamin B6 metabolism
- 2-Oxoglutarate + Pyridoxamine 5'-phosphate => D-Glutamate + Pyridoxal 5'-phosphate in the cytosol. P52O, no gene assigned.

Gluconeogenesis
- H+ + Lipoamide + Pyruvate => S-Acetyldihydrolipoamide + CO2 in the cytosol. Pyruvate dehydrogenase (lipoamide) (EC 1.2.4.1), encoded by k141_68_172.
- S-Acetyldihydrolipoamide + CoA <=> Acetyl-CoA + Dihydrolipoamide in the cytosol. Pyruvate dehydrogenase (dihydrolipoamide) reversible (EC 2.3.1.12, 2.3.1.168), no gene assigned.

Aromatic Compounds Degradation, Phenylacetyl CoA Catabolom
- H2O + Phenethylamine + Pyrroloquinoline-quinone => Ammonium + Phenylacetaldehyde + Reduced pyrroloquinoline-quinone in the periplasm. Phenethylamine pqq  oxidoreductase  deaminating, no gene assigned.

Vitamins and Cofactor Biosynthesis
- D-4'-Phosphopantothenate + CTP + L-Cysteine => N-((R)-4-Phosphopantothenoyl)-L-cysteine + CDP + H+ + Phosphate in the cytosol. Phosphopantothenate-cysteine ligase (EC 6.3.2.5), encoded by k141_66_20.

CoA Biosynthesis
- D-4'-Phosphopantothenate + ATP + L-Cysteine => N-((R)-4-Phosphopantothenoyl)-L-cysteine + AMP + H+ + Diphosphate in the cytosol. 4'-Phosphopantothenate:L-cysteine ligase (EC 6.3.2.5), encoded by k141_66_20.

Translation
- Alpha-D-Ribose 5-phosphate + Uracil => H2O + Pseudouridine 5 phosphate in the cytosol. Pseudouridylate synthase, encoded by k141_59_16.

PEP-dependent transporter
- Phosphoenolpyruvate [cytosol] + D-Sorbitol [extracellular space] => Pyruvate [cytosol] + D-Sorbitol 6-phosphate [cytosol]. D-sorbitol transport via PEP:Pyr PTS, encoded by k141_44_62.

Glycogen and sucrose metabolism
- D-Fructose 6-phosphate + UDPglucose => H+ + Sucrose 6-phosphate + UDP in the cytosol. Sucrose phosphate synthase (EC 2.4.1.14), encoded by k141_59_149.

Thiamine metabolism
- ATP + Thiamin => AMP + H+ + Thiamine diphosphate in the cytosol. Thiamine diphosphokinase (EC 2.7.6.2), no gene assigned.

Tryptophan metabolism
- 2-Oxoglutarate + L-Tryptophan <=> L-Glutamate + Indolepyruvate in the cytosol. Tryptophan transaminase (EC 2.6.1.27), encoded by k141_23_77 or k141_49_30.

Aminosugar metabolism
- H2O + UDP-N-acetyl-D-glucosamine <=> N-Acetyl-D-mannosamine + H+ + UDP in the cytosol. UDP-N-acetyl-D-glucosamine 2-epimerase (Hydrolysis) (EC 3.2.1.183, 5.1.3.14, 5.1.3.7), encoded by k141_58_98 or k141_59_51.
- UDP-N-acetyl-D-glucosamine <=> UDP-N-acetyl-D-galactosamine in the cytosol. UDP-N-acetylglucosamine 4-epimerase (EC 5.1.3.2, 5.1.3.7), encoded by k141_33_70 or k141_59_51.

Peptidoglycan Metabolism
- Undecaprenyl-diphospho-N-acetylmuramoyl-L-alanyl-gamma-D-glutamyl-L-lysyl-D-alanyl-D-alanine + UDP-N-acetyl-D-glucosamine => H+ + Undecaprenyl-diphospho-N-acetylmuramoyl-(N-acetylglucosamine)-L-alanyl-gamma-D-glutamyl-L-lysyl-D-alanyl-D-alanine + UDP in the cytosol. UDP-N-acetylglucosamine-N-acetylmuramyl-(pentapeptide)pyrophosphoryl-undecaprenol N-acetylglucosamine transferase (EC 2.4.1.227), encoded by k141_58_41.